A KEGG organism pathway
Organism: Nitratidesulfovibrio vulgaris Hildenborough (Prokaryotes > Bacteria > Thermodesulfobacteriota > Nitratidesulfovibrio)
Projected from a reference pathway through KEGG orthologs, so not all of it need apply to this organism.

Genes
mfd (DVU_1903): transcription-repair coupling factor [K03723; EC 5.6.2.4]
uvrA (DVU_1987): excinuclease ABC, A subunit [K03701]
uvrB (DVU_1605): excinuclease ABC, B subunit [K03702]
uvrC (DVU_0801): excinuclease ABC, C subunit [K03703]
DVU_0156: ATP-dependent DNA helicase, UvrD/REP family [K03657; EC 5.6.2.4]
ligA (DVU_1608): DNA ligase, NAD-dependent [K01972; EC 6.5.1.2]

Name of this pathway: Nucleotide excision repair - Nitratidesulfovibrio vulgaris Hildenborough
KEGG pathway dvu03420
Class: Genetic Information Processing > Replication and repair

Nucleotide excision repair (NER) is a mechanism to recognize and repair bulky DNA damage caused by compounds, environmental carcinogens, and exposure to UV-light. In humans hereditary defects in the NER pathway are linked to at least three diseases: xeroderma pigmentosum (XP), Cockayne syndrome (CS), and trichothiodystrophy (TTD). The repair of damaged DNA involves at least 30 polypeptides within two different sub-pathways of NER known as transcription-coupled repair (TCR-NER) and global genome repair (GGR-NER). TCR refers to the expedited repair of lesions located in the actively transcribed strand of genes by RNA polymerase II (RNAP II). In GGR-NER the first step of damage recognition involves XPC-hHR23B complex together with XPE complex (in prokaryotes, uvrAB complex). The following steps of GGR-NER and TCR-NER are similar.

Related pathways
RNA polymerase
